One subsystem of iCN718 strain model 1400867.3, a genome-scale metabolic model of Acinetobacter baumannii strain 1400867.3: 41 reactions and 27 genes.

1. 5'-nucleotidase (AMP), EC 3.1.3.5
   AMP C10H12N5O7P + H2O => Adenosine + Phosphate  (cytosol)
   Genes: ABAYE1047 or ABAYE1886

2. Adenosine deaminase, EC 3.5.4.4
   Adenosine + H2O + H+ => Inosine + Ammonium  (cytosol)
   Genes: ABAYE2601 or ABAYE3101

3. 5'-nucleotidase (dAMP), EC 3.1.3.5, 3.1.3.89
   DAMP C10H12N5O6P + H2O <=> Deoxyadenosine + Phosphate  (cytosol)
   Genes: ABAYE1047 or ABAYE1886

4. Deoxyadenosine deaminase, EC 3.5.4.4
   Deoxyadenosine + H2O + H+ <=> Deoxyinosine + Ammonium  (cytosol)
   Genes: ABAYE2601 or ABAYE3101

5. Nucleoside diphosphate kinase  ATPIDP, EC 2.7.4.6
   ATP C10H12N5O13P3 + IDP C10H11N4O11P2 <=> ADP C10H12N5O10P2 + ITP C10H11N4O14P3  (cytosol)
   Genes: ABAYE3267

6. Nucleoside triphosphate pyrophosphorylase (itp), EC 3.6.1.-, 3.6.1.8, 3.6.1.9
   H2O + ITP C10H11N4O14P3 => H+ + IMP + Diphosphate  (cytosol)
   Genes: ABAYE3179

7. 5'-nucleotidase (IMP), EC 3.1.3.5, 3.1.3.99
   H2O + IMP => Inosine + Phosphate  (cytosol)
   Genes: ABAYE1047 or ABAYE1886

8. Nucleoside-diphosphate kinase (ATP dIDP), EC 2.7.4.6
   ATP C10H12N5O13P3 + DIDP; 2'-deoxyinosine-5'-diphosphate(3-) <=> ADP C10H12N5O10P2 + DITP(4-)  (cytosol)
   Genes: ABAYE3267

9. Nucleoside triphosphate pyrophosphorylase (ditp), EC 3.6.1.-, 3.6.1.66
   DITP(4-) + H2O => DIMP C10H12N4O7P + H+ + Diphosphate  (cytosol)
   Genes: ABAYE3179

10. GTP diphosphokinase, EC 2.7.6.5
   ATP C10H12N5O13P3 + GTP C10H12N5O14P3 => AMP C10H12N5O7P + Guanosine 3'-diphosphate 5'-triphosphate + H+  (cytosol)
   Genes: ABAYE3181

11. Guanosine-3',5'-bis(diphosphate) 3'-diphosphatase, EC 3.1.7.2
   H2O + Guanosine 3',5'-bis(diphosphate) <=> GDP C10H12N5O11P2 + Diphosphate  (cytosol)
   Genes: ABAYE0310

12. Adenylate kinase, EC 2.7.4.3
   AMP C10H12N5O7P + ATP C10H12N5O13P3 <=> 2 ADP C10H12N5O10P2  (cytosol)
   Genes: ABAYE2767

13. Ribonucleoside-diphosphate reductase (ADP), EC 1.17.4.1
   ADP C10H12N5O10P2 + Reduced thioredoxin => DADP C10H12N5O9P2 + H2O + Oxidized thioredoxin  (cytosol)
   Genes: ABAYE3065 and ABAYE3067

14. Nucleoside-diphosphate kinase (ATP:dADP), EC 2.7.4.6
   ATP C10H12N5O13P3 + DADP C10H12N5O9P2 <=> ADP C10H12N5O10P2 + DATP C10H12N5O12P3  (cytosol)
   Genes: ABAYE3267

15. Guanylate kinase  GMPdATP, EC 2.7.4.8
   DATP C10H12N5O12P3 + GMP C10H12N5O8P <=> DADP C10H12N5O9P2 + GDP C10H12N5O11P2  (cytosol)
   Genes: ABAYE0312

16. Deoxyadenylate kinase, EC 2.7.4.11, 2.7.4.13, 2.7.4.3
   ATP C10H12N5O13P3 + DAMP C10H12N5O6P <=> ADP C10H12N5O10P2 + DADP C10H12N5O9P2  (cytosol)
   Genes: ABAYE2767

17. Nucleoside-diphosphate kinase (ATP:GDP), EC 2.7.4.6
   ATP C10H12N5O13P3 + GDP C10H12N5O11P2 <=> ADP C10H12N5O10P2 + GTP C10H12N5O14P3  (cytosol)
   Genes: ABAYE3267

18. Ribonucleoside-diphosphate reductase (GDP), EC 1.17.4.1
   GDP C10H12N5O11P2 + Reduced thioredoxin => DGDP C10H12N5O10P2 + H2O + Oxidized thioredoxin  (cytosol)
   Genes: ABAYE3065 and ABAYE3067

19. Deoxyguanylate kinase (dGMP:ATP), EC 2.7.4.12, 2.7.4.13, 2.7.4.8
   ATP C10H12N5O13P3 + DGMP C10H12N5O7P <=> ADP C10H12N5O10P2 + DGDP C10H12N5O10P2  (cytosol)
   Genes: ABAYE0312

20. Nucleoside-diphosphate kinase (ATP:dGDP), EC 2.7.4.6
   ATP C10H12N5O13P3 + DGDP C10H12N5O10P2 <=> ADP C10H12N5O10P2 + DGTP C10H12N5O13P3  (cytosol)
   Genes: ABAYE3267

21. Nucleoside triphosphate tripolyhydrolase, EC 3.1.5.1
   DGTP C10H12N5O13P3 + H2O => Deoxyguanosine + Inorganic triphosphate  (cytosol)
   Genes: ABAYE0911

22. 5'-nucleotidase (dGMP), EC 3.1.3.5, 3.1.3.89
   DGMP C10H12N5O7P + H2O <=> Deoxyguanosine + Phosphate  (cytosol)
   Genes: ABAYE1047 or ABAYE1886

23. Nucleoside triphosphate pyrophosphorylase (dgtp), EC 3.6.1.-, 3.6.1.19, 3.6.1.9
   DGTP C10H12N5O13P3 + H2O => DGMP C10H12N5O7P + H+ + Diphosphate  (cytosol)
   Genes: ABAYE3179

24. ADPribose diphosphatase, EC 3.6.1.13
   ADPribose C15H21N5O14P2 + H2O => AMP C10H12N5O7P + 2 H+ + Alpha-D-Ribose 5-phosphate  (cytosol)
   Genes: ABAYE3519

25. Phosphoribosylpyrophosphate synthetase, EC 2.7.6.1
   ATP C10H12N5O13P3 + Alpha-D-Ribose 5-phosphate <=> AMP C10H12N5O7P + H+ + 5-Phospho-alpha-D-ribose 1-diphosphate  (cytosol)
   Genes: ABAYE1789 or ABAYE2981

26. Hypoxanthine phosphoribosyltransferase (Hypoxanthine), EC 2.4.2.8
   Hypoxanthine + 5-Phospho-alpha-D-ribose 1-diphosphate => IMP + Diphosphate  (cytosol)
   Genes: ABAYE3887

27. Xanthine phosphoribosyltransferase, EC 2.4.2.22, 2.4.2.8
   5-Phospho-alpha-D-ribose 1-diphosphate + Xanthine => Diphosphate + Xanthosine 5'-phosphate  (cytosol)
   Genes: ABAYE3887

28. 5'-nucleotidase (XMP), EC 3.1.3.5
   H2O + Xanthosine 5'-phosphate => Phosphate + Xanthosine  (cytosol)
   Genes: ABAYE1047 or ABAYE1886

29. Adenine phosphoribosyltransferase, EC 2.4.2.7, 2.4.2.8
   Adenine + 5-Phospho-alpha-D-ribose 1-diphosphate <=> AMP C10H12N5O7P + Diphosphate  (cytosol)
   Genes: ABAYE3887

30. Ap4A hydrolase, EC 3.6.1.41
   P1,P4-Bis(5'-adenosyl) tetraphosphate + H2O => 2 ADP C10H12N5O10P2 + 2 H+  (cytosol)
   Genes: ABAYE0491

31. Hypoxanthine dehydrogenase, EC 1.17.1.4
   H2O + Hypoxanthine + NAD+ <=> H+ + NADH + Xanthine  (cytosol)
   Genes: ABAYE1114 and ABAYE1115

32. Xanthine dehydrogenase, EC 1.17.1.4
   H2O + NAD+ + Xanthine <=> H+ + NADH + Urate C5H4N4O3  (cytosol)
   Genes: ABAYE1114 and ABAYE1115

33. Guanine deaminase, EC 3.5.4.3
   Guanine + H2O + H+ <=> Ammonium + Xanthine  (cytosol)
   Genes: ABAYE2396 or ABAYE3885

34. Polyphosphate phosphohydrolase
   Guanosine 3,5-bis(diphosphate) + H+ + Phosphate => Guanosine 3'-diphosphate 5'-triphosphate + H2O  (cytosol)
   Genes: ABAYE3154

35. Nucleoside triphosphate pyrophosphorylase (gtp), EC 3.6.1.-, 3.6.1.8, 3.6.1.9
   GTP C10H12N5O14P3 + H2O => GMP C10H12N5O8P + H+ + Diphosphate  (cytosol)
   Genes: ABAYE3179

36. 5'-nucleotidase (GMP), EC 3.1.3.5
   GMP C10H12N5O8P + H2O => Guanosine + Phosphate  (cytosol)
   Genes: ABAYE1047 or ABAYE1886

37. Nucleoside triphosphate pyrophosphorylase (xtp), EC 3.6.1.-, 3.6.1.66
   H2O + XTP => H+ + Diphosphate + Xanthosine 5'-phosphate  (cytosol)
   Genes: ABAYE3179

38. Phosphoribosylaminoimidazole carboxylase, EC 4.1.1.21
   5-amino-1-(5-phospho-D-ribosyl)imidazole + CO2 <=> 5-amino-1-(5-phospho-D-ribosyl)imidazole-4-carboxylate + H+  (cytosol)
   Genes: ABAYE1027

39. ATPB
   ATP C10H12N5O13P3 => ADP C10H12N5O10P2 + Phosphate  (cytosol)
   Genes: ABAYE3296

40. ATAH_1
   Allantoate + H2O + H+ <=> (-)-Ureidoglycolate + Urea CH4N2O  (cytosol)
   Genes: ABAYE2292

41. Ureidoglycolate hydrolase, EC 3.5.1.116, 3.5.3.19
   H2O + 2 H+ + (-)-Ureidoglycolate => CO2 + Glyoxylate + 2 Ammonium  (cytosol)
   Genes: ABAYE0127

Subsystem: Purine metabolism